One subsystem of Gut microbiome atlas model msp_1035, a genome-scale metabolic model of Mobilibacterium timonense (metagenomic species pangenome msp_1035): 14 reactions.
The model file names no subsystems; reactions are grouped by the subsystem or pathway that their identifiers have in BiGG, VMH, KEGG or MetaCyc, so a group may be only a fragment of its pathway.

1. Glycerol:NAD+ oxidoreductase, EC 1.1.1.1, 1.1.1.2, 1.1.1.21, 1.1.1.72
   NADH + H+ + D-Glyceraldehyde => NAD + Glycerol  (cytosol)

2. ATP:glycerol 3-phosphotransferase, EC 2.7.1.30
   ATP + Glycerol => ADP + Glycerol-3-phosphate  (cytosol)

3. acyl-CoA:sn-glycerol-3-phosphate 1-O-acyltransferase, EC 2.3.1.15
   Glycerol-3-phosphate + Acyl-CoA => CoA + 1-Acyl-sn-glycerol 3-phosphate  (cytosol)

4. 1-acylglycerol-3-phosphate O-acyltransferase, EC 2.3.1.51
   1-Acyl-sn-glycerol 3-phosphate + Acyl-CoA => CoA + 1,2-diacyl-sn-glycerol 3-phosphate  (cytosol)

5. Glycerol:NADP+ oxidoreductase, EC 1.1.1.1, 1.1.1.2, 1.1.1.21, 1.1.1.72
   NADPH + H+ + D-Glyceraldehyde => NADP + Glycerol  (cytosol)

6. D-Glyceraldehyde:NAD+ oxidoreductase, EC 1.2.1.3
   H2O + NAD + D-Glyceraldehyde => NADH + 2 H+ + Glycerate  (cytosol)

7. propane-1,3-diol:NAD+ 1-oxidoreductase, EC 1.1.1.202
   NADH + H+ + 3-Hydroxypropanal => NAD + 1,3-Propanediol  (cytosol)

8. Digalactosyl-diacylglycerol galactohydrolase, EC 3.2.1.22
   H2O + DGDG => Galactose + MGDG  (cytosol)

9. Glycerol-ester acylhydrolase, EC 3.1.1.23, 3.1.1.79
   H2O + Glyceride => Carboxylic acid + H+ + Glycerol  (cytosol)

10. ATP:1,2-diacylglycerol 3-phosphotransferase, EC 2.7.1.107
   ATP + 1,2-Diacyl-sn-glycerol => ADP + 1,2-diacyl-sn-glycerol 3-phosphate  (cytosol)

11. 1,2-Diacyl-sn-glycerol acylhydrolase, EC 3.1.1.3, 3.1.1.79
   H2O + 1,2-Diacyl-sn-glycerol => Carboxylic acid + H+ + Glyceride  (cytosol)

12. UDPglucose:1,2-diacylglycerol 3-D-glucosyltransferase, EC 2.4.1.157
   UDP-glucose + 1,2-Diacyl-sn-glycerol <=> UDP + Glcbeta1->3acyl2Gro  (cytosol)

13. Diglucosyl diacylglycerol synthase, EC 2.4.1.-
   UDP-glucose + Glcbeta1->3acyl2Gro <=> UDP + Diglucosyl-diacylglycerol  (cytosol)

14. Phosphatidylglycerol:membrane-derived-oligosaccharide-D-glucose, EC 2.7.8.20
   Phosphatidylglycerol + Diglucosyl-diacylglycerol <=> 1,2-Diacyl-sn-glycerol + Glycerophosphoglycoglycerolipid  (cytosol)

Subsystem: Glycerolipid metabolism